# Microbial metabolism in diverse environments - Bacillus sp. Pc3 (part 2 of 2)
KEGG pathway bacp01120
Organism: Bacillus sp. Pc3 (Prokaryotes > Bacteria > Bacilli > Bacillus)
Projected from a reference pathway through KEGG orthologs, so not all of it need apply to this organism.
Only part of this genome's gene assignments is listed here.

Further reactions
* Succinate semialdehyde <=> Succinate. Succinate semialdehyde + NADP+ + H2O <=> Succinate + NADPH + H+ (R00714, EC 1.2.1.16, 1.2.1.79). Catalysed by succinate-semialdehyde dehydrogenase / glutarate-semialdehyde dehydrogenase: gabD.
* (S)-3-Hydroxybutanoyl-CoA <=> Acetoacetyl-CoA. (S)-3-Hydroxybutanoyl-CoA + NADP+ <=> Acetoacetyl-CoA + NADPH + H+ (R01976, EC 1.1.1.157). Catalysed by 3-hydroxybutyryl-CoA dehydrogenase: SB24_17505.
* L-Glutamate <=> L-Glutamine. 2 L-Glutamate + NADP+ <=> L-Glutamine + 2-Oxoglutarate + NADPH + H+ (R00114, EC 1.4.1.13). Catalysed by glutamate synthase (NADPH) large chain: SB24_00090; glutamate synthase (NADPH) small chain: SB24_00095.
* L-Glutamate <=> 2-Oxoglutarate. L-Glutamate + NAD+ + H2O <=> 2-Oxoglutarate + Ammonia + NADH + H+ (R00243, EC 1.4.1.2). Catalysed by glutamate dehydrogenase: SB24_11200, SB24_18165.
* 2-Oxoglutarate <=> Succinyl-CoA. 2-Oxoglutarate + CoA + NAD+ <=> Succinyl-CoA + CO2 + NADH + H+ (R08549, EC 1.2.1.105). Catalysed by 2-oxoglutarate dehydrogenase E1 component: SB24_19130; dihydrolipoyl dehydrogenase: SB24_02465, acoL, SB24_17555; 2-oxoglutarate dehydrogenase E2 component (dihydrolipoamide succinyltransferase): SB24_19135.
* 4-Aminobutanoate <=> Succinate semialdehyde. 4-Aminobutanoate + 2-Oxoglutarate <=> Succinate semialdehyde + L-Glutamate (R01648, EC 2.6.1.19). Catalysed by 4-aminobutyrate aminotransferase / (S)-3-amino-2-methylpropionate transaminase / 5-aminovalerate transaminase: SB24_07740.
* L-Glutamyl-tRNA(Glu) <=> (S)-4-Amino-5-oxopentanoate. L-Glutamyl-tRNA(Glu) + NADPH + H+ <=> (S)-4-Amino-5-oxopentanoate + tRNA(Glu) + NADP+ (R04109, EC 1.2.1.70). Catalysed by glutamyl-tRNA reductase: SB24_16080.
* (S)-4-Amino-5-oxopentanoate <=> 5-Aminolevulinate. 5-Aminolevulinate <=> (S)-4-Amino-5-oxopentanoate (R02272, EC 5.4.3.8). Catalysed by glutamate-1-semialdehyde 2,1-aminomutase: SB24_05515, SB24_16105.
* 5-Aminolevulinate <=> Porphobilinogen. 2 5-Aminolevulinate <=> Porphobilinogen + 2 H2O (R00036, EC 4.2.1.24). Catalysed by porphobilinogen synthase: SB24_16100.
* Porphobilinogen <=> Hydroxymethylbilane. 4 Porphobilinogen + H2O <=> Hydroxymethylbilane + 4 Ammonia (R00084, EC 2.5.1.61). Catalysed by hydroxymethylbilane synthase: SB24_16090.
* Hydroxymethylbilane <=> Uroporphyrinogen III. Hydroxymethylbilane <=> Uroporphyrinogen III + H2O (R03165, EC 4.2.1.75). Catalysed by uroporphyrinogen-III synthase: SB24_03650, SB24_16095; uroporphyrinogen III methyltransferase / synthase: SB24_08060.
* Uroporphyrinogen III <=> Precorrin 2. 2 S-Adenosyl-L-methionine + Uroporphyrinogen III <=> 2 S-Adenosyl-L-homocysteine + Precorrin 2 (R03194, EC 2.1.1.107). Catalysed by uroporphyrin-III C-methyltransferase: SB24_01985; uroporphyrinogen III methyltransferase / synthase: SB24_08060.
* 3-Phospho-D-glycerate <=> 3-Phosphonooxypyruvate. 3-Phospho-D-glycerate + NAD+ <=> 3-Phosphonooxypyruvate + NADH + H+ (R01513, EC 1.1.1.95). Catalysed by D-3-phosphoglycerate dehydrogenase / 2-oxoglutarate reductase: SB24_00040, SB24_18115.
* Glycerone phosphate <=> Methylglyoxal. Glycerone phosphate <=> Methylglyoxal + Orthophosphate (R01016, EC 4.2.3.3). Catalysed by methylglyoxal synthase: SB24_18400.
* D-Ribose 5-phosphate <=> 5-Phospho-alpha-D-ribose 1-diphosphate. ATP + D-Ribose 5-phosphate <=> AMP + 5-Phospho-alpha-D-ribose 1-diphosphate (R01049, EC 2.7.6.1). Catalysed by ribose-phosphate pyrophosphokinase: SB24_09440.
* D-Lysine <=> 6-Amino-2-oxohexanoate. D-Lysine + 2-Oxo acid <=> 6-Amino-2-oxohexanoate + D-Amino acid (R02851, EC 2.6.1.21). Catalysed by D-alanine transaminase: SB24_04935.
* L-Serine <=> O-Acetyl-L-serine. L-Serine + Acetyl-CoA <=> O-Acetyl-L-serine + CoA (R00586, EC 2.3.1.30). Catalysed by serine O-acetyltransferase: SB24_09150.
* Hydrogen sulfide + O-Acetyl-L-serine <=> Acetate + L-Cysteine. O-Acetyl-L-serine + Hydrogen sulfide <=> L-Cysteine + Acetate (R00897, EC 2.5.1.47). Catalysed by cysteine synthase: SB24_09320, SB24_15170.
* L-Serine <=> 5,10-Methylenetetrahydromethanopterin. L-Serine + 5,6,7,8-Tetrahydromethanopterin <=> 5,10-Methylenetetrahydromethanopterin + Glycine + H2O (R09099, EC 2.1.2.1). Catalysed by glycine hydroxymethyltransferase: SB24_11670.
* 2-Phospho-D-glycerate <=> 3-Phospho-D-glycerate (R01518, EC 5.4.2.12). Catalysed by 2,3-bisphosphoglycerate-independent phosphoglycerate mutase: SB24_13115.
* alpha-D-Glucose 6-phosphate <=> beta-D-Fructose 6-phosphate (R02740, EC 5.3.1.9). Catalysed by glucose-6-phosphate isomerase: SB24_14525.
* 4-Hydroxybenzoate <=> Phenol. 4-Hydroxybenzoate <=> Phenol + CO2 (R01238, EC 4.1.1.61). Catalysed by vanillate/4-hydroxybenzoate decarboxylase subunit C: SB24_07905; flavin prenyltransferase: SB24_07910; vanillate/4-hydroxybenzoate decarboxylase subunit D: SB24_07900.
* Formate <=> CO2. Formate + NAD+ <=> H+ + CO2 + NADH (R00519, EC 1.17.1.9). Catalysed by formate dehydrogenase major subunit: SB24_03675, SB24_16535.
* 2,3-Dihydroxytoluene <=> 2-Hydroxy-6-keto-2,4-heptadienoate. 2,3-Dihydroxytoluene + Oxygen <=> 2-Hydroxy-6-keto-2,4-heptadienoate (R04089, EC 1.13.11.2). Catalysed by catechol 2,3-dioxygenase: SB24_05705.
* S-(Hydroxymethyl)glutathione <=> S-Formylglutathione. S-(Hydroxymethyl)glutathione + NAD+ <=> S-Formylglutathione + NADH + H+ (R06983, EC 1.1.1.284). Catalysed by S-(hydroxymethyl)glutathione dehydrogenase / alcohol dehydrogenase: SB24_06920, SB24_08025.
* D-Gluconic acid <=> 6-Phospho-D-gluconate. ATP + D-Gluconic acid <=> ADP + 6-Phospho-D-gluconate (R01737, EC 2.7.1.12). Catalysed by gluconokinase: SB24_13025.
* D-Gluconic acid <=> 2-Keto-D-gluconic acid. D-Gluconic acid + NADP+ <=> 2-Keto-D-gluconic acid + NADPH + H+ (R01739, EC 1.1.1.215). Catalysed by glyoxylate/hydroxypyruvate/2-ketogluconate reductase: SB24_12770.
* L-Aspartate 4-semialdehyde <=> (2S,4S)-4-Hydroxy-2,3,4,5-tetrahydrodipicolinate. L-Aspartate 4-semialdehyde + Pyruvate <=> (2S,4S)-4-Hydroxy-2,3,4,5-tetrahydrodipicolinate + H2O (R10147, EC 4.3.3.7). Catalysed by 4-hydroxy-tetrahydrodipicolinate synthase: SB24_01400, SB24_07030.
* 3-Hydroxypimeloyl-CoA <=> 3-Oxopimeloyl-CoA. 3-Hydroxypimeloyl-CoA + NAD+ <=> 3-Oxopimeloyl-CoA + NADH + H+ (R05305, EC 1.1.1.35). Catalysed by 3-hydroxyacyl-CoA dehydrogenase: SB24_13775.
* 3-Oxopimeloyl-CoA <=> Glutaryl-CoA. 3-Oxopimeloyl-CoA + CoA <=> Glutaryl-CoA + Acetyl-CoA (R05586, EC 2.3.1.16). Catalysed by acetyl-CoA acyltransferase: SB24_13780.
* (S)-Allantoin <=> Allantoate. (S)-Allantoin + H2O <=> Allantoate (R02425, EC 3.5.2.5). Catalysed by allantoinase: SB24_13975.
* Urea <=> HCO3- + Ammonia. Urea + 2 H2O <=> HCO3- + 2 Ammonia (R13420, EC 3.5.1.5). Catalysed by urease subunit alpha: ureC (SB24_11795); urease subunit beta: SB24_11790; urease subunit gamma: SB24_11785.
* Ammonia <=> L-Glutamine. ATP + L-Glutamate + Ammonia <=> ADP + Orthophosphate + L-Glutamine (R00253, EC 6.3.1.2). Catalysed by glutamine synthetase: SB24_01040.
* Allantoate <=> (S)-Ureidoglycine. Allantoate + H2O <=> (S)-Ureidoglycine + Ammonia + CO2 (R02423, EC 3.5.3.9). Catalysed by allantoate deiminase: SB24_13945.
* 3'-Phosphoadenylyl sulfate <=> Adenylyl sulfate. 3'-Phosphoadenylyl sulfate + H2O <=> Adenylyl sulfate + Orthophosphate (R00508, EC 3.1.3.7). Catalysed by bifunctional oligoribonuclease and PAP phosphatase NrnA: SB24_15505.
* O-Succinyl-L-homoserine + Hydrogen sulfide <=> L-Homocysteine + Succinate (R01288, EC 2.5.1.48). Catalysed by cystathionine gamma-synthase: SB24_03905.
* UDP-glucose <=> UDP-glucuronate. UDP-glucose + H2O + 2 NAD+ <=> UDP-glucuronate + 2 NADH + 2 H+ (R00286, EC 1.1.1.22). Catalysed by UDPglucose 6-dehydrogenase: SB24_11980, SB24_12330.
* Ethanol <=> Acetaldehyde. Ethanol + NADP+ <=> Acetaldehyde + NADPH + H+ (R00746, EC 1.1.1.2). Catalysed by alcohol dehydrogenase (NADP+): SB24_06980.
* Ethanol <=> Acetaldehyde. Ethanol + NAD+ <=> Acetaldehyde + NADH + H+ (R00754, EC 1.1.1.1). Catalysed by S-(hydroxymethyl)glutathione dehydrogenase / alcohol dehydrogenase: SB24_06920, SB24_08025; alcohol dehydrogenase, propanol-preferring: adhP (SB24_00955).
* D-Fructose 1-phosphate <=> Glycerone phosphate. D-Fructose 1-phosphate <=> Glycerone phosphate + D-Glyceraldehyde (R02568, EC 4.1.2.13). Catalysed by fructose-bisphosphate aldolase, class II: SB24_11560.
* alpha-D-Glucose <=> beta-D-Glucose (R01602, EC 5.1.3.3). Catalysed by aldose 1-epimerase: SB24_00415.
* beta-D-Glucose <=> D-Glucono-1,5-lactone. beta-D-Glucose + NAD+ <=> D-Glucono-1,5-lactone + NADH + H+ (R01520, EC 1.1.1.47). Catalysed by glucose 1-dehydrogenase: SB24_07725, SB24_08260.
* beta-D-Glucose <=> D-Glucono-1,5-lactone. beta-D-Glucose + NADP+ <=> D-Glucono-1,5-lactone + NADPH + H+ (R01521, EC 1.1.1.47). Catalysed by glucose 1-dehydrogenase: SB24_07725, SB24_08260.
* beta-D-Glucose <=> beta-D-Glucose 6-phosphate. ATP + beta-D-Glucose <=> ADP + beta-D-Glucose 6-phosphate (R01600, EC 2.7.1.2). Catalysed by glucokinase: SB24_17135.
* alpha-D-Glucose <=> alpha-D-Glucose 6-phosphate. ATP + alpha-D-Glucose <=> ADP + alpha-D-Glucose 6-phosphate (R01786, EC 2.7.1.2). Catalysed by glucokinase: SB24_17135.
* D-Glucose 1-phosphate <=> alpha-D-Glucose 6-phosphate (R00959, EC 5.4.2.2). Catalysed by phosphoglucomutase: SB24_05095.
* myo-Inositol <=> 2,4,6/3,5-Pentahydroxycyclohexanone. myo-Inositol + NAD+ <=> 2,4,6/3,5-Pentahydroxycyclohexanone + NADH + H+ (R01183, EC 1.1.1.18). Catalysed by myo-inositol 2-dehydrogenase / D-chiro-inositol 1-dehydrogenase: SB24_10400.
* 2,4,6/3,5-Pentahydroxycyclohexanone <=> 3D-3,5/4-Trihydroxycyclohexane-1,2-dione. 2,4,6/3,5-Pentahydroxycyclohexanone <=> 3D-3,5/4-Trihydroxycyclohexane-1,2-dione + H2O (R02782, EC 4.2.1.44). Catalysed by inosose dehydratase: SB24_10390.
* 3D-3,5/4-Trihydroxycyclohexane-1,2-dione <=> 5-Deoxy-D-glucuronate. 3D-3,5/4-Trihydroxycyclohexane-1,2-dione + H2O <=> 5-Deoxy-D-glucuronate (R08603, EC 3.7.1.22). Catalysed by 3D-(3,5/4)-trihydroxycyclohexane-1,2-dione acylhydrolase (decyclizing): SB24_10385.
* 5-Deoxy-D-glucuronate <=> 2-Deoxy-5-keto-D-gluconic acid (R08503, EC 5.3.1.30). Catalysed by 5-deoxy-glucuronate isomerase: SB24_10375.
* 2-Deoxy-5-keto-D-gluconic acid <=> 2-Deoxy-5-keto-D-gluconic acid 6-phosphate. 2-Deoxy-5-keto-D-gluconic acid + ATP <=> 2-Deoxy-5-keto-D-gluconic acid 6-phosphate + ADP (R05661, EC 2.7.1.92). Catalysed by 5-dehydro-2-deoxygluconokinase: SB24_10380.
* 2-Deoxy-5-keto-D-gluconic acid 6-phosphate <=> Glycerone phosphate. 2-Deoxy-5-keto-D-gluconic acid 6-phosphate <=> 3-Oxopropanoate + Glycerone phosphate (R05378, EC 4.1.2.29). Catalysed by 6-phospho-5-dehydro-2-deoxy-D-gluconate aldolase: SB24_10415.
* Benzoyl phosphate <=> Benzoate. Benzoyl phosphate + H2O <=> Benzoate + Orthophosphate (R01421, EC 3.6.1.7). Catalysed by acylphosphatase: SB24_05975.
* D-Glucuronate <=> D-Fructuronate (R01482, EC 5.3.1.12). Catalysed by glucuronate isomerase: SB24_03615.
* L-Homoserine <=> O-Phospho-L-homoserine. ATP + L-Homoserine <=> ADP + O-Phospho-L-homoserine (R01771, EC 2.7.1.39). Catalysed by homoserine kinase: SB24_14050.
* O-Phospho-L-homoserine <=> L-Threonine. O-Phospho-L-homoserine + H2O <=> L-Threonine + Orthophosphate (R01466, EC 4.2.3.1). Catalysed by threonine synthase: SB24_14045.
* L-Homoserine <=> L-Aspartate 4-semialdehyde. L-Homoserine + NAD+ <=> L-Aspartate 4-semialdehyde + NADH + H+ (R01773, EC 1.1.1.3). Catalysed by homoserine dehydrogenase: SB24_14040.
* L-Homoserine <=> L-Aspartate 4-semialdehyde. L-Homoserine + NADP+ <=> L-Aspartate 4-semialdehyde + NADPH + H+ (R01775, EC 1.1.1.3). Catalysed by homoserine dehydrogenase: SB24_14040.
* L-Homoserine <=> O-Succinyl-L-homoserine. Succinyl-CoA + L-Homoserine <=> CoA + O-Succinyl-L-homoserine (R01777, EC 2.3.1.46). Catalysed by homoserine O-succinyltransferase/O-acetyltransferase: SB24_18675.
* Pectate <=> 4-(4-Deoxy-alpha-D-gluc-4-enuronosyl)-D-galacturonate. Pectate <=> 4-(4-Deoxy-alpha-D-gluc-4-enuronosyl)-D-galacturonate + Pectate (R02361, EC 4.2.2.2). Catalysed by pectate lyase: SB24_06025.
* (S)-Lactate <=> Pyruvate. (S)-Lactate + NAD+ <=> Pyruvate + NADH + H+ (R00703, EC 1.1.1.27). Catalysed by L-lactate dehydrogenase: SB24_08160.
* 4-Hydroxyphenylacetate <=> 3,4-Dihydroxyphenylacetate. 4-Hydroxyphenylacetate + Oxygen + NADH + H+ <=> 3,4-Dihydroxyphenylacetate + NAD+ + H2O (R02698, EC 1.14.14.9). Catalysed by 4-hydroxyphenylacetate 3-monooxygenase: SB24_08490.
* N-Succinyl-LL-2,6-diaminoheptanedioate <=> LL-2,6-Diaminoheptanedioate. N-Succinyl-LL-2,6-diaminoheptanedioate + H2O <=> Succinate + LL-2,6-Diaminoheptanedioate (R02734, EC 3.5.1.18). Catalysed by succinyl-diaminopimelate desuccinylase: SB24_15165.
* LL-2,6-Diaminoheptanedioate <=> meso-2,6-Diaminoheptanedioate (R02735, EC 5.1.1.7). Catalysed by diaminopimelate epimerase: SB24_14085.
* meso-2,6-Diaminoheptanedioate <=> L-Lysine. meso-2,6-Diaminoheptanedioate <=> L-Lysine + CO2 (R00451, EC 4.1.1.20). Catalysed by diaminopimelate decarboxylase: SB24_17985.
* 4-Hydroxy-3-methoxy-benzaldehyde <=> Vanillate. 4-Hydroxy-3-methoxy-benzaldehyde + NAD+ + H2O <=> Vanillate + NADH + H+ (R05699, EC 1.2.1.67). Catalysed by vanillin dehydrogenase: SB24_06090.
* D-Fructose <=> D-Fructose 1-phosphate. Protein N(pi)-phospho-L-histidine + D-Fructose <=> Protein histidine + D-Fructose 1-phosphate (R03232, EC 2.7.1.202). Catalysed by fructose PTS system EIIBC or EIIC component: SB24_02625.
* 2-Carboxy-2,5-dihydro-5-oxofuran-2-acetate <=> 2-Oxo-2,3-dihydrofuran-5-acetate. 2-Carboxy-2,5-dihydro-5-oxofuran-2-acetate <=> 2-Oxo-2,3-dihydrofuran-5-acetate + CO2 (R03470, EC 4.1.1.44). Catalysed by 4-carboxymuconolactone decarboxylase: SB24_09885.
* D-Allose 6-phosphate <=> D-Allulose 6-phosphate (R09030, EC 5.3.1.6). Catalysed by ribose 5-phosphate isomerase B: SB24_11660.
* 3-Hydroxy-3-(4-methylpent-3-en-1-yl)glutaryl-CoA <=> 7-Methyl-3-oxo-6-octenoyl-CoA. 3-Hydroxy-3-(4-methylpent-3-en-1-yl)glutaryl-CoA <=> 7-Methyl-3-oxo-6-octenoyl-CoA + Acetate (R08090, EC 4.1.3.4). Catalysed by hydroxymethylglutaryl-CoA lyase: SB24_00480.
* 7-Methyl-3-oxo-6-octenoyl-CoA <=> 5-Methylhex-4-enoyl-CoA + Acetyl-CoA. 7-Methyl-3-oxo-6-octenoyl-CoA + CoA <=> 5-Methylhex-4-enoyl-CoA + Acetyl-CoA (R08091, EC 2.3.1.16). Catalysed by acetyl-CoA acyltransferase: SB24_13780.
* 5-Methyl-3-oxo-4-hexenoyl-CoA <=> 3-Methylcrotonyl-CoA. 5-Methyl-3-oxo-4-hexenoyl-CoA + CoA <=> 3-Methylcrotonyl-CoA + Acetyl-CoA (R08095, EC 2.3.1.16). Catalysed by acetyl-CoA acyltransferase: SB24_13780.
* O-Phospho-L-serine <=> 3-Phosphonooxypyruvate. O-Phospho-L-serine + 2-Oxoglutarate <=> 3-Phosphonooxypyruvate + L-Glutamate (R04173, EC 2.6.1.52). Catalysed by phosphoserine aminotransferase: SB24_04745.
* 2,3,4,5-Tetrahydrodipicolinate <=> (2S,4S)-4-Hydroxy-2,3,4,5-tetrahydrodipicolinate. 2,3,4,5-Tetrahydrodipicolinate + NAD+ + H2O <=> (2S,4S)-4-Hydroxy-2,3,4,5-tetrahydrodipicolinate + NADH + H+ (R04198, EC 1.17.1.8). Catalysed by 4-hydroxy-tetrahydrodipicolinate reductase: SB24_18395.
* 2,3,4,5-Tetrahydrodipicolinate <=> (2S,4S)-4-Hydroxy-2,3,4,5-tetrahydrodipicolinate. 2,3,4,5-Tetrahydrodipicolinate + NADP+ + H2O <=> (2S,4S)-4-Hydroxy-2,3,4,5-tetrahydrodipicolinate + NADPH + H+ (R04199, EC 1.17.1.8). Catalysed by 4-hydroxy-tetrahydrodipicolinate reductase: SB24_18395.
* N-Succinyl-LL-2,6-diaminoheptanedioate <=> N-Succinyl-2-L-amino-6-oxoheptanedioate. N-Succinyl-LL-2,6-diaminoheptanedioate + 2-Oxoglutarate <=> N-Succinyl-2-L-amino-6-oxoheptanedioate + L-Glutamate (R04475, EC 2.6.1.17). Catalysed by acetylornithine/N-succinyldiaminopimelate aminotransferase: argD (SB24_04265).
* 3-Sulfocatechol <=> 2-Hydroxymuconate. 3-Sulfocatechol + Oxygen + H2O <=> 2-Hydroxymuconate + Sulfite (R07795, EC 1.13.11.2). Catalysed by catechol 2,3-dioxygenase: SB24_05705.
* Parathion <=> Paraoxon. Parathion + [Reduced NADPH---hemoprotein reductase] + Oxygen <=> Paraoxon + [Oxidized NADPH---hemoprotein reductase] + Sulfur + H2O (R05259, EC 1.14.14.1). Catalysed by cytochrome P450 / NADPH-cytochrome P450 reductase: SB24_06155, SB24_16560.
* Chloroacetaldehyde <=> Chloroacetic acid. Chloroacetaldehyde + NAD+ + H2O <=> Chloroacetic acid + NADH + H+ (R05286, EC 1.2.1.3). Catalysed by aldehyde dehydrogenase (NAD+): SB24_10315, SB24_15365, SB24_19165.
* Chloroacetic acid <=> Glycolate. Chloroacetic acid + H2O <=> Glycolate + Hydrochloric acid (R05287, EC 3.8.1.2). Catalysed by 2-haloacid dehalogenase: SB24_08580.
* trans-3-Chloro-2-propene-1-ol <=> trans-3-Chloroallyl aldehyde. trans-3-Chloro-2-propene-1-ol + NAD+ <=> trans-3-Chloroallyl aldehyde + NADH + H+ (R05233, EC 1.1.1.1). Catalysed by S-(hydroxymethyl)glutathione dehydrogenase / alcohol dehydrogenase: SB24_06920, SB24_08025; alcohol dehydrogenase, propanol-preferring: adhP.
* trans-3-Chloroallyl aldehyde <=> trans-3-Chloroacrylic acid. trans-3-Chloroallyl aldehyde + H2O <=> trans-3-Chloroacrylic acid + 2 H+ (R05237, EC 1.2.1.3). Catalysed by aldehyde dehydrogenase (NAD+): SB24_10315, SB24_15365, SB24_19165.
* cis-3-Chloro-2-propene-1-ol <=> cis-3-Chloroallyl aldehyde. cis-3-Chloro-2-propene-1-ol + NAD+ <=> cis-3-Chloroallyl aldehyde + NADH + H+ (R05234, EC 1.1.1.1). Catalysed by S-(hydroxymethyl)glutathione dehydrogenase / alcohol dehydrogenase: SB24_06920, SB24_08025; alcohol dehydrogenase, propanol-preferring: adhP.
* cis-3-Chloroallyl aldehyde <=> cis-3-Chloroacrylic acid. cis-3-Chloroallyl aldehyde + H2O <=> cis-3-Chloroacrylic acid + 2 H+ (R05238, EC 1.2.1.3). Catalysed by aldehyde dehydrogenase (NAD+): SB24_10315, SB24_15365, SB24_19165.
* 3-Vinylcatechol <=> 2-Hydroxy-6-oxoocta-2,4,7-trienoate. 3-Vinylcatechol + Oxygen <=> 2-Hydroxy-6-oxoocta-2,4,7-trienoate (R05404, EC 1.13.11.2). Catalysed by catechol 2,3-dioxygenase: SB24_05705.
* Benzoylacetyl-CoA <=> Benzoyl-CoA. Benzoylacetyl-CoA + CoA <=> Benzoyl-CoA + Acetyl-CoA (R05506, EC 2.3.1.16). Catalysed by acetyl-CoA acyltransferase: SB24_13780.
* 4-Chlorocatechol <=> 5-Chloro-2-hydroxymuconic semialdehyde. 4-Chlorocatechol + Oxygen <=> 5-Chloro-2-hydroxymuconic semialdehyde (R05406, EC 1.13.11.2). Catalysed by catechol 2,3-dioxygenase: SB24_05705.
* D-Mannonate <=> 2-Dehydro-3-deoxy-D-gluconate. D-Mannonate <=> 2-Dehydro-3-deoxy-D-gluconate + H2O (R05606, EC 4.2.1.8). Catalysed by mannonate dehydratase: SB24_00700.
* 1-Hydroxymethylnaphthalene <=> 1-Naphthaldehyde. 1-Hydroxymethylnaphthalene + NAD+ <=> 1-Naphthaldehyde + NADH + H+ (R06917, EC 1.1.1.1). Catalysed by S-(hydroxymethyl)glutathione dehydrogenase / alcohol dehydrogenase: SB24_06920, SB24_08025; alcohol dehydrogenase, propanol-preferring: adhP.
* (2-Naphthyl)methanol <=> 2-Naphthaldehyde. (2-Naphthyl)methanol + NAD+ <=> 2-Naphthaldehyde + NADH + H+ (R06927, EC 1.1.1.1). Catalysed by S-(hydroxymethyl)glutathione dehydrogenase / alcohol dehydrogenase: SB24_06920, SB24_08025; alcohol dehydrogenase, propanol-preferring: adhP.
* 3-Hydroxy-5-oxohexanoate <=> 3-Hydroxy-5-oxohexanoyl-CoA. 3-Hydroxy-5-oxohexanoate + Acetyl-CoA <=> 3-Hydroxy-5-oxohexanoyl-CoA + Acetate (R07832, EC 2.8.3.8). Catalysed by acetate CoA/acetoacetate CoA-transferase alpha subunit: SB24_18920; acetate CoA/acetoacetate CoA-transferase beta subunit: SB24_18925.
* 1D-chiro-Inositol <=> 1-Keto-D-chiro-inositol. 1D-chiro-Inositol + NAD+ <=> 1-Keto-D-chiro-inositol + NADH + H+ (R09951, EC 1.1.1.369). Catalysed by myo-inositol 2-dehydrogenase / D-chiro-inositol 1-dehydrogenase: SB24_10400.
* 1-Keto-D-chiro-inositol <=> 2,4,6/3,5-Pentahydroxycyclohexanone (R09952, EC 5.3.99.11). Catalysed by 2-keto-myo-inositol isomerase: SB24_10410.
* scyllo-Inositol <=> 2,4,6/3,5-Pentahydroxycyclohexanone. scyllo-Inositol + NADP+ <=> 2,4,6/3,5-Pentahydroxycyclohexanone + NADPH + H+ (R09954, EC 1.1.1.371, 1.1.1.-). Catalysed by scyllo-inositol 2-dehydrogenase (NADP+): SB24_13380; scyllo-inositol 2-dehydrogenase (NADP+): SB24_14615.
* Methanesulfonic acid <=> Sulfite. Methanesulfonic acid + Reduced FMN + Oxygen <=> FMN + Sulfite + H2O + Formaldehyde (R10206, EC 1.14.14.34, 1.14.14.5). Catalysed by alkanesulfonate monooxygenase: SB24_05315.
* Oxamate <=> Ammonia + Oxalate. Oxamate + H2O <=> Oxalate + Ammonia (R11617, EC 3.5.1.126). Catalysed by oxamate amidohydrolase: SB24_12070.
* 3,24-Dioxocholest-4-en-26-oyl-CoA <=> 3-Oxochol-4-en-24-oyl-CoA. 3,24-Dioxocholest-4-en-26-oyl-CoA + CoA <=> 3-Oxochol-4-en-24-oyl-CoA + Propanoyl-CoA (R13467, EC 2.3.1.16). Catalysed by acetyl-CoA acyltransferase: SB24_13780.
* 3,22-Dioxochol-4-en-24-oyl-CoA <=> 3-Oxopregnene-20-carboxyl-CoA. 3,22-Dioxochol-4-en-24-oyl-CoA + CoA <=> 3-Oxopregnene-20-carboxyl-CoA + Acetyl-CoA (R13471, EC 2.3.1.16). Catalysed by acetyl-CoA acyltransferase: SB24_13780.
* 3-[(3aS,4S,5R,7aS)-5-Hydroxy-7a-methyl-1-oxooctahydro-1H-inden-4-yl]-3-oxopropanoyl-CoA <=> (3aS,4S,5R,7aS)-5-Hydroxy-7a-methyl-1-oxooctahydro-1H-indene-4-carboxyl-CoA + Acetyl-CoA. 3-[(3aS,4S,5R,7aS)-5-Hydroxy-7a-methyl-1-oxooctahydro-1H-inden-4-yl]-3-oxopropanoyl-CoA + CoA <=> (3aS,4S,5R,7aS)-5-Hydroxy-7a-methyl-1-oxooctahydro-1H-indene-4-carboxyl-CoA + Acetyl-CoA (R13479, EC 2.3.1.16). Catalysed by acetyl-CoA acyltransferase: SB24_13780.
* 9-Carboxy-6-methyl-3,7-dioxononanoyl-CoA <=> 7-Carboxy-4-methyl-5-oxoheptanoyl-CoA. 9-Carboxy-6-methyl-3,7-dioxononanoyl-CoA + CoA <=> 7-Carboxy-4-methyl-5-oxoheptanoyl-CoA + Acetyl-CoA (R13483, EC 2.3.1.16). Catalysed by acetyl-CoA acyltransferase: SB24_13780.

Modules complete in this genome
* Formaldehyde assimilation, ribulose monophosphate pathway (M00345)
* Pentose phosphate pathway (Pentose phosphate cycle) (M00004)
* Pentose phosphate pathway, oxidative phase, glucose-6P => ribulose-5P (M00006)
* Pentose phosphate pathway, non-oxidative phase, fructose-6P => ribose-5P (M00007)
* Assimilatory sulfate reduction, sulfate => H2S (M00176)
* Assimilatory nitrate reduction, nitrate => ammonia (M00531)
* Galacturonate degradation, bacteria, galacturonate => pyruvate + glyceraldehyde-3P (M00631)
* Phosphate acetyltransferase-acetate kinase pathway, acetyl-CoA => acetate (M00579)
* Methylcitrate cycle (M00982)

Related pathways
* Glycolysis / Gluconeogenesis; Citrate cycle (TCA cycle); Pentose phosphate pathway; Fructose and mannose metabolism; Ascorbate and aldarate metabolism; Purine metabolism; Glycine, serine and threonine metabolism; Lysine biosynthesis; Lysine degradation; Tyrosine metabolism; Phenylalanine metabolism; Chlorocyclohexane and chlorobenzene degradation; Benzoate degradation; Inositol phosphate metabolism; Pyruvate metabolism; Xylene degradation; Chloroalkane and chloroalkene degradation; Naphthalene degradation; Aminobenzoate degradation; Glyoxylate and dicarboxylate metabolism; Methane metabolism; Vitamin B6 metabolism; Nicotinate and nicotinamide metabolism; Pinene, camphor and geraniol degradation; Nitrogen metabolism; Sulfur metabolism
